One subsystem of model_rhoda_gf2 (baliga-lab/3H11_R12_SynCom), a genome-scale metabolic model of an organism or community that the file does not name: 25 reactions and 26 genes.
The model file names no subsystems; reactions are grouped by the subsystem or pathway that their identifiers have in BiGG, VMH, KEGG or MetaCyc, so a group may be only a fragment of its pathway.

1. O-Succinyl-L-homoserine succinate-lyase (deaminating; 2-oxobutanoate-forming), EC 2.5.1.48, 4.3.1.-
   H2O + O-Succinyl-L-homoserine => NH3 + Succinate + H+ + 2-Oxobutyrate  (cytosol)
   Genes: FW510-R12_contig_1_943

2. Acetyl-CoA:L-homoserine O-acetyltransferase, EC 2.3.1.31
   Acetyl-CoA + L-Homoserine => CoA + O-Acetyl-L-homoserine  (cytosol)
   Genes: FW510-R12_contig_1_2501 or FW510-R12_contig_1_942

3. O-Acetyl-L-homoserine succinate-lyase (adding cysteine), EC 2.5.1.48
   L-Cysteine + O-Acetyl-L-homoserine <=> Acetate + H+ + Cystathionine  (cytosol)
   Genes: FW510-R12_contig_1_943

4. RXN-721
   L-Cysteine + O-Acetyl-L-homoserine => Acetate + H+ + (2R)-2-azaniumyl-4-{[(2R)-2-azaniumyl-2-carboxylatoethyl]sulfanyl}butanoate  (cytosol)
   Genes: FW510-R12_contig_1_943

5. S-Adenosyl-L-homocysteine hydrolase, EC 3.3.1.1
   H2O + S-Adenosyl-homocysteine => Homocysteine + Adenosine  (cytosol)
   Genes: FW510-R12_contig_1_3245 or FW510-R12_contig_1_1684

6. 5-Methyltetrahydrofolate:L-homocysteine S-methyltransferase, EC 2.1.1.13
   Homocysteine + 5-Methyltetrahydrofolate <=> L-Methionine + Tetrahydrofolate  (cytosol)
   Genes: FW510-R12_contig_1_1563 or FW510-R12_contig_1_1561

7. ATP:L-methionine S-adenosyltransferase, EC 2.5.1.6
   H2O + ATP + L-Methionine => Phosphate + PPi + S-Adenosyl-L-methionine + H+  (cytosol)
   Genes: FW510-R12_contig_1_3237

8. S-adenosyl-L-methionine carboxy-lyase [(5-deoxy-5-adenosyl)(3-aminopropyl)methylsulfonium-forming], EC 4.1.1.50
   S-Adenosyl-L-methionine + H+ => CO2 + S-Adenosylmethioninamine  (cytosol)
   Genes: FW510-R12_contig_1_3337

9. S-Adenosylmethioninamine:putrescine 3-aminopropyltransferase, EC 2.5.1.16
   Putrescine + S-Adenosylmethioninamine => H+ + 5-Methylthioadenosine + Spermidine  (cytosol)
   Genes: FW510-R12_contig_1_3532

10. S-methyl-5'-thioadenosine:phosphate S-methyl-5-thio-alpha-D-ribosyl-transferase, EC 2.4.2.28
   Phosphate + 5-Methylthioadenosine <=> Adenine + methylthioribose-1-phosphate  (cytosol)
   Genes: FW510-R12_contig_1_2346

11. 5-Methylthio-5-deoxy-D-ribose-1-phosphate ketol-isomerase, EC 5.3.1.23
   methylthioribose-1-phosphate <=> methylthioribulose-1-phosphate  (cytosol)
   Genes: FW510-R12_contig_1_1795

12. S-Methyl-5-thio-D-ribulose-1-phosphate hydro-lyase, EC 4.2.1.109
   methylthioribulose-1-phosphate => H2O + 2,3-diketo5-methylthio-1-phosphopentane  (cytosol)
   Genes: FW510-R12_contig_1_1680

13. 5-(methylthio)-2,3-dioxopentyl-phosphate phosphohydrolase (isomerizing), EC 3.1.3.77
   H2O + 2,3-diketo5-methylthio-1-phosphopentane => Phosphate + 1,2-dihydroxy-3-keto-5-methylthiopentene  (cytosol)
   Genes: FW510-R12_contig_1_1678

14. 1,2-dihydroxy-5-(methylthio)pent-1-en-3-one:oxygen oxidoreductase (formate-forming), EC 1.13.11.54
   O2 + 1,2-dihydroxy-3-keto-5-methylthiopentene => Formate + 2 H+ + 4-methylthio 2-oxobutyrate  (cytosol)
   Genes: FW510-R12_contig_1_1679

15. 2-keto-4-methylthiobutyrate transamination, EC 2.6.1.5, 2.6.1.57
   L-Glutamate + 4-methylthio 2-oxobutyrate => 2-Oxoglutarate + L-Methionine  (cytosol)

16. L-Cysteine:2-oxoglutarate aminotransferase, EC 2.6.1.1, 2.6.1.3
   2-Oxoglutarate + L-Cysteine <=> L-Glutamate + Mercaptopyruvate  (cytosol)
   Genes: FW510-R12_contig_1_1832 or FW510-R12_contig_1_1859 or FW510-R12_contig_1_2448

17. L-Cysteate:2-oxoglutarate aminotransferase, EC 2.6.1.1
   2-Oxoglutarate + L-Cysteate <=> L-Glutamate + 3-Sulfopyruvate  (cytosol)
   Genes: FW510-R12_contig_1_1832 or FW510-R12_contig_1_1859 or FW510-R12_contig_1_2448

18. L-methionine:oxidized-thioredoxin S-oxidoreductase, EC 1.8.4.13, 1.8.4.14
   H2O + L-Methionine + trdox <=> L-Methionine S-oxide + trdrd  (cytosol)
   Genes: FW510-R12_contig_1_239 or FW510-R12_contig_1_1689 or FW510-R12_contig_1_1946

19. 2,3-diketo-5-methylthiopentyl-1-phosphate keto---enol-isomerase, EC 3.1.3.77, 5.3.2.5
   2,3-diketo5-methylthio-1-phosphopentane <=> 2-Hydroxy-3-keto-5-methylthiopentenyl-1-phosphate  (cytosol)
   Genes: FW510-R12_contig_1_1678

20. 2-hydroxy-5-(methylthio)-3-oxopent-1-enyl phosphate phosphohydrolase, EC 3.1.3.77, 3.1.3.87
   H2O + 2-Hydroxy-3-keto-5-methylthiopentenyl-1-phosphate => Phosphate + 1,2-dihydroxy-3-keto-5-methylthiopentene  (cytosol)
   Genes: FW510-R12_contig_1_1678

21. S-(5-deoxy-D-ribos-5-yl)-L-homocysteine homocysteine-lyase[(4S)-4,5-dihydroxypentan-2,3-dione-forming], EC 4.4.1.21
   S-Ribosylhomocysteine => Homocysteine + N-(3-Oxododecanoyl)homoserine lactone  (cytosol)
   Genes: FW510-R12_contig_1_640

22. O3-acetyl-L-serine:hydrogen-sulfide 2-amino-2-carboxyethyltransferase, EC 2.5.1.47, 2.5.1.65
   H2S + O-Acetyl-L-serine => Acetate + L-Cysteine  (cytosol)
   Genes: FW510-R12_contig_1_2415 or FW510-R12_contig_1_1815 or FW510-R12_contig_1_941

23. L-Cysteine hydrogen-sulfide-lyase (deaminating; pyruvate-forming), EC 4.1.99.1, 4.4.1.1, 4.4.1.28
   H2O + L-Cysteine => NH3 + Pyruvate + H+ + H2S  (cytosol)
   Genes: FW510-R12_contig_1_877

24. O4-succinyl-L-homoserine:hydrogen sulfide S-(3-amino-3-carboxypropyl)transferase, EC 2.5.1.-, 2.5.1.48
   H2S + O-Succinyl-L-homoserine => Succinate + Homocysteine  (cytosol)
   Genes: FW510-R12_contig_1_943

25. O-Succinyl-L-homoserine succinate-lyase (adding cysteine), EC 2.5.1.48, 4.2.99.9
   L-Cysteine + O-Succinyl-L-homoserine => Succinate + H+ + (2R)-2-azaniumyl-4-{[(2R)-2-azaniumyl-2-carboxylatoethyl]sulfanyl}butanoate  (cytosol)
   Genes: FW510-R12_contig_1_943

Genes: FW510-R12_contig_1_2415, FW510-R12_contig_1_1815, FW510-R12_contig_1_941, FW510-R12_contig_1_1680, FW510-R12_contig_1_1795, FW510-R12_contig_1_2346, FW510-R12_contig_1_943, FW510-R12_contig_1_877, FW510-R12_contig_1_3237, FW510-R12_contig_1_1832, FW510-R12_contig_1_1859, FW510-R12_contig_1_2448, FW510-R12_contig_1_239, FW510-R12_contig_1_1689, FW510-R12_contig_1_1946, FW510-R12_contig_1_2501, FW510-R12_contig_1_942, FW510-R12_contig_1_1679, FW510-R12_contig_1_1678, FW510-R12_contig_1_1563, FW510-R12_contig_1_1561, FW510-R12_contig_1_3532, FW510-R12_contig_1_3245, FW510-R12_contig_1_1684, FW510-R12_contig_1_3337, FW510-R12_contig_1_640

Subsystem: Cysteine and methionine metabolism